Metabolic pathways - Bacillus velezensis FZB42 (part 7 of 7)
KEGG pathway bay01100
Organism: Bacillus velezensis FZB42 (Prokaryotes > Bacteria > Bacilli > Bacillus)
Derived from the reference map by orthology, which does not show that the pathway is active here.

Further reactions:
* Diglucosyldiacylglycerol <=> Glycerophosphoglycoglycerolipid. Phosphatidylglycerol + Diglucosyldiacylglycerol <=> 1,2-Diacyl-sn-glycerol + Glycerophosphoglycoglycerolipid (R05081, EC 2.7.8.20). Catalysed by lipoteichoic acid synthase: RBAM_007510, RBAM_007920, RBAM_030480.
* alpha-Kojibiosyldiacylglycerol <=> Glycerophosphoglycoglycerolipid. Phosphatidylglycerol + alpha-Kojibiosyldiacylglycerol <=> 1,2-Diacyl-sn-glycerol + Glycerophosphoglycoglycerolipid (R10849, EC 2.7.8.20). Catalysed by lipoteichoic acid synthase: RBAM_007510, RBAM_007920, RBAM_030480.
* N-Acetyl-D-glucosamine 6-phosphate <=> D-Glucosamine 6-phosphate. N-Acetyl-D-glucosamine 6-phosphate + H2O <=> D-Glucosamine 6-phosphate + Acetate (R02059, EC 3.5.1.25). Catalysed by N-acetylglucosamine-6-phosphate deacetylase: nagA (RBAM_032200).
* N-Acetyl-D-glucosamine 6-phosphate <=> N-Acetylmuramic acid 6-phosphate. (R)-Lactate + N-Acetyl-D-glucosamine 6-phosphate <=> N-Acetylmuramic acid 6-phosphate + H2O (R08555, EC 4.2.1.126). Catalysed by N-acetylmuramic acid 6-phosphate etherase: murQ (RBAM_002180).
* 3-(Methylthio)propanoate <=> 1,2-Dihydroxy-5-(methylthio)pent-1-en-3-one. 1,2-Dihydroxy-5-(methylthio)pent-1-en-3-one + Oxygen <=> 3-(Methylthio)propanoate + Formate + CO (R07363, EC 1.13.11.53). Catalysed by 1,2-dihydroxy-3-keto-5-methylthiopentene dioxygenase: RBAM_013400.
* Phytic acid <=> D-myo-Inositol 1,2,4,5,6-pentakisphosphate. Phytic acid + H2O <=> D-myo-Inositol 1,2,4,5,6-pentakisphosphate + Orthophosphate (R03371, EC 3.1.3.8). Catalysed by 3-phytase: phyC (RBAM_019640).
* Lactosylceramide <=> Globotriaosylceramide. H2O + Globotriaosylceramide <=> D-Galactose + Lactosylceramide (R05961, EC 3.2.1.22). Catalysed by alpha-galactosidase: RBAM_027220.
* Pectate <=> 4-(4-Deoxy-alpha-D-gluc-4-enuronosyl)-D-galacturonate. Pectate <=> 4-(4-Deoxy-alpha-D-gluc-4-enuronosyl)-D-galacturonate + Pectate (R02361, EC 4.2.2.2). Catalysed by pectate lyase: RBAM_007720.
* CDP-diacylglycerol <=> Phosphatidylglycerophosphate. CDP-diacylglycerol + sn-Glycerol 3-phosphate <=> CMP + Phosphatidylglycerophosphate (R01801, EC 2.7.8.5). Catalysed by CDP-diacylglycerol---glycerol-3-phosphate 3-phosphatidyltransferase: pgsA (RBAM_016760).
* Phosphatidylglycerophosphate <=> Phosphatidylglycerol. Phosphatidylglycerophosphate + H2O <=> Phosphatidylglycerol + Orthophosphate (R02029, EC 3.1.3.27). Catalysed by phosphatidylglycerophosphatase: RBAM_023980.
* Cardiolipin <=> Phosphatidylglycerol. 2 Phosphatidylglycerol <=> Cardiolipin + Glycerol (R07390, EC 2.7.8.-). Catalysed by cardiolipin synthase A/B: cls (RBAM_033770), cls (RBAM_034340), cls (RBAM_034380).
* D-Glucose 6-phosphate <=> D-Glucose. ATP + D-Glucose <=> ADP + D-Glucose 6-phosphate (R00299, EC 2.7.1.2). Catalysed by glucokinase: RBAM_023170.
* D-Glucose 6-phosphate <=> D-Fructose 6-phosphate (R00771, EC 5.3.1.9). Catalysed by glucose-6-phosphate isomerase: RBAM_028430.
* D-Ornithine <=> 5-Amino-2-oxopentanoic acid. D-Ornithine + 2-Oxo acid <=> 5-Amino-2-oxopentanoic acid + D-Amino acid (R02459, EC 2.6.1.21). Catalysed by D-alanine transaminase: dat.
* Glutathione <=> Cys-Gly. Glutathione + H2O <=> Cys-Gly + L-Glutamate (R00494, EC 3.4.19.13). Catalysed by gamma-glutamyltranspeptidase / glutathione hydrolase: ggt (RBAM_018540), ggt (RBAM_033270).
* Cys-Gly <=> Glycine + L-Cysteine. Cys-Gly + H2O <=> L-Cysteine + Glycine (R00899, EC 3.4.11.1). Catalysed by leucyl aminopeptidase: RBAM_029100.
* Glutathione <=> (5-L-Glutamyl)-L-amino acid. Glutathione + L-Amino acid <=> Cys-Gly + (5-L-Glutamyl)-L-amino acid (R01262, EC 2.3.2.2). Catalysed by gamma-glutamyltranspeptidase / glutathione hydrolase: ggt.
* R-S-Glutathione <=> R-S-Cysteinylglycine. R-S-Glutathione + H2O <=> R-S-Cysteinylglycine + L-Glutamate (R03916, EC 2.3.2.2). Catalysed by gamma-glutamyltranspeptidase / glutathione hydrolase: ggt.
* R-S-Cysteinylglycine <=> S-Substituted L-cysteine. R-S-Cysteinylglycine + H2O <=> S-Substituted L-cysteine + Glycine (R04951, EC 3.4.11.1). Catalysed by leucyl aminopeptidase: RBAM_029100.
* Glutathione <=> 5-Oxoproline + Cys-Gly. Glutathione <=> Cys-Gly + 5-Oxoproline (R11861, EC 4.3.2.7). Catalysed by glutathione-specific gamma-glutamylcyclotransferase: RBAM_014240.
* Glutathione disulfide <=> Glutathione. Hydrogen peroxide + 2 Glutathione <=> Glutathione disulfide + 2 H2O (R00274, EC 1.11.1.9). Catalysed by glutathione peroxidase: RBAM_020040.
* Nitroalkane <=> Nitrite. Ethylnitronate + Oxygen + Reduced FMN <=> Acetaldehyde + Nitrite + FMN + H2O (R00025, EC 1.13.12.16). Catalysed by nitronate monooxygenase: RBAM_028350.
* 4-Hydroxy-2-oxoglutarate <=> Glyoxylate. 4-Hydroxy-2-oxoglutarate <=> Pyruvate + Glyoxylate (R00470, EC 4.1.3.42). Catalysed by 2-dehydro-3-deoxyphosphogluconate aldolase / (4S)-4-hydroxy-2-oxoglutarate aldolase: eda.
* L-Asparagine <=> L-Aspartate. L-Asparagine + H2O <=> L-Aspartate + Ammonia (R00485, EC 3.5.1.1). Catalysed by L-asparaginase: RBAM_003000, RBAM_021710.
* L-Asparagine <=> L-Aspartate. ATP + L-Aspartate + L-Glutamine + H2O <=> AMP + Diphosphate + L-Asparagine + L-Glutamate (R00578, EC 6.3.5.4). Catalysed by asparagine synthase (glutamine-hydrolysing): asnB (RBAM_010950), asnB (RBAM_027560).
* ITP <=> IMP. ITP + H2O <=> IMP + Diphosphate (R00720, EC 3.6.1.66). Catalysed by XTP/dITP diphosphohydrolase: RBAM_025430.
* ITP <=> IDP. ATP + IDP <=> ADP + ITP (R00722, EC 2.7.4.6). Catalysed by nucleoside-diphosphate kinase: RBAM_020890.
* Ethanol <=> Acetaldehyde. Ethanol + NADP+ <=> Acetaldehyde + NADPH + H+ (R00746, EC 1.1.1.2). Catalysed by alcohol dehydrogenase (NADP+): RBAM_005740.
* Ethanol <=> Acetaldehyde. Ethanol + NAD+ <=> Acetaldehyde + NADH + H+ (R00754, EC 1.1.1.1). Catalysed by S-(hydroxymethyl)glutathione dehydrogenase / alcohol dehydrogenase: RBAM_003560, RBAM_005890; alcohol dehydrogenase, propanol-preferring: adhP.
* Maltose 6'-phosphate <=> D-Glucose 6-phosphate. H2O + Maltose 6'-phosphate <=> D-Glucose + D-Glucose 6-phosphate (R00838, EC 3.2.1.122). Catalysed by maltose-6'-phosphate glucosidase: RBAM_008360.
* D-Sorbitol <=> D-Fructose. D-Sorbitol + NAD+ <=> D-Fructose + NADH + H+ (R00875, EC 1.1.1.14). Catalysed by L-iditol 2-dehydrogenase: RBAM_006540.
* D-Ribose <=> D-Ribose 5-phosphate. ATP + D-Ribose <=> ADP + D-Ribose 5-phosphate (R01051, EC 2.7.1.15). Catalysed by ribokinase: rbsK (RBAM_033090).
* ADP-ribose <=> D-Ribose 5-phosphate. ADP-ribose + H2O <=> AMP + D-Ribose 5-phosphate (R01054, EC 3.6.1.13, 3.6.1.-). Catalysed by ADP-ribose diphosphatase: RBAM_021740.
* Butanoylphosphate <=> Butanoyl-CoA. Butanoyl-CoA + Orthophosphate <=> CoA + Butanoylphosphate (R01174, EC 2.3.1.19). Catalysed by phosphate butyryltransferase: yqiS (RBAM_022370).
* 2-Oxosuccinamate <=> Oxaloacetate. 2-Oxosuccinamate + H2O <=> Oxaloacetate + Ammonia (R00348, EC 3.5.1.3). Catalysed by omega-amidase: RBAM_013350.
* Acyl-[acyl-carrier protein] <=> trans-2,3-Dehydroacyl-[acyl-carrier protein]. Acyl-[acyl-carrier protein] + NADP+ <=> trans-2,3-Dehydroacyl-[acyl-carrier protein] + NADPH + H+ (R01404, EC 1.3.1.10, 1.3.1.104). Catalysed by enoyl-[acyl-carrier protein] reductase I: fabI; enoyl-[acyl-carrier protein] reductase III: fabL.
* 1,4-beta-D-Xylan <=> D-Xylose. D-Xylose + 1,4-beta-D-Xylan <=> 1,4-beta-D-Xylan + H2O (R01433, EC 3.2.1.37). Catalysed by xylan 1,4-beta-xylosidase: RBAM_017330.
* D-Xylose <=> D-Xylulose (R01432, EC 5.3.1.5). Catalysed by xylose isomerase: xylA.
* Cob(I)alamin <=> Cobamide coenzyme. ATP + Cob(I)alamin <=> Triphosphate + Cobamide coenzyme (R01492, EC 2.5.1.17). Catalysed by cob(I)alamin adenosyltransferase: RBAM_030280.
* Deoxycytidine <=> dCMP. dCMP + H2O <=> Deoxycytidine + Orthophosphate (R01664, EC 3.1.3.5). Catalysed by 5'-nucleotidase: RBAM_029460; 2',3'-cyclic-nucleotide 2'-phosphodiesterase / 3'-nucleotidase / 5'-nucleotidase: RBAM_008030.
* Deoxycytidine <=> dCMP. ATP + Deoxycytidine <=> ADP + dCMP (R01666, EC 2.7.1.74). Catalysed by deoxyadenosine/deoxycytidine kinase: RBAM_000190.
* Butanoylphosphate <=> Butanoic acid. ATP + Butanoic acid <=> ADP + Butanoylphosphate (R01688, EC 2.7.2.7). Catalysed by butyrate kinase: RBAM_022350.
* Butanoic acid <=> Butanoyl-CoA. Butanoyl-CoA + Acetate <=> Butanoic acid + Acetyl-CoA (R01179, EC 2.8.3.8). Catalysed by acetate CoA/acetoacetate CoA-transferase alpha subunit: RBAM_019560; acetate CoA/acetoacetate CoA-transferase beta subunit: RBAM_019550.
* (R)-S-Lactoylglutathione <=> (R)-Lactate. (R)-S-Lactoylglutathione + H2O <=> Glutathione + (R)-Lactate (R01736, EC 3.1.2.6). Catalysed by hydroxyacylglutathione hydrolase: RBAM_023120.
* 2-Keto-D-gluconic acid <=> D-Gluconic acid. D-Gluconic acid + NADP+ <=> 2-Keto-D-gluconic acid + NADPH + H+ (R01739, EC 1.1.1.215). Catalysed by glyoxylate/hydroxypyruvate/2-ketogluconate reductase: RBAM_031930.
* O-Acetyl-L-homoserine <=> L-Homoserine. Acetyl-CoA + L-Homoserine <=> CoA + O-Acetyl-L-homoserine (R01776, EC 2.3.1.31). Catalysed by homoserine O-succinyltransferase/O-acetyltransferase: metA.
* O-Acetyl-L-homoserine <=> L-Homocysteine. O-Acetyl-L-homoserine + Thiosulfate + Thioredoxin + H+ <=> L-Homocysteine + Sulfite + Thioredoxin disulfide + Acetate (R02026). Catalysed by cystathionine gamma-synthase: RBAM_011930.
* Imidazole-4-acetaldehyde <=> Imidazole-4-acetate. Imidazole-4-acetaldehyde + NAD+ + H2O <=> Imidazole-4-acetate + NADH + H+ (R04065, EC 1.2.1.3). Catalysed by aldehyde dehydrogenase (NAD+): RBAM_019060, RBAM_026600, RBAM_036890.
* D-Mannitol 1-phosphate <=> D-Fructose 6-phosphate. D-Mannitol 1-phosphate + NAD+ <=> D-Fructose 6-phosphate + NADH + H+ (R00758, EC 1.1.1.17). Catalysed by mannitol-1-phosphate 5-dehydrogenase: RBAM_004250.
* (S)-Lactaldehyde <=> Methylglyoxal. (S)-Lactaldehyde + NADP+ <=> Methylglyoxal + NADPH + H+ (R02260, EC 1.1.1.283). Catalysed by methylglyoxal/glyoxal reductase: RBAM_026090, RBAM_030570.
* (S)-Lactaldehyde <=> Methylglyoxal. (S)-Lactaldehyde + NAD+ <=> Methylglyoxal + NADH + H+ (R10715, EC 1.1.1.6). Catalysed by glycerol dehydrogenase: RBAM_005990.
* Nicotinamide-beta-riboside <=> Nicotinamide. Nicotinamide-beta-riboside + Orthophosphate <=> Nicotinamide + alpha-D-Ribose 1-phosphate (R02294, EC 2.4.2.1). Catalysed by purine-nucleoside phosphorylase: RBAM_021600; purine-nucleoside phosphorylase: deoD.
* Nicotinamide-beta-riboside <=> Nicotinamide D-ribonucleotide. Nicotinamide D-ribonucleotide + H2O <=> Nicotinamide-beta-riboside + Orthophosphate (R02323, EC 3.1.3.5). Catalysed by 5'-nucleotidase: RBAM_029460; 2',3'-cyclic-nucleotide 2'-phosphodiesterase / 3'-nucleotidase / 5'-nucleotidase: RBAM_008030.
* Nicotinamide D-ribonucleotide <=> NAD+. ATP + Nicotinamide D-ribonucleotide <=> Diphosphate + NAD+ (R00137, EC 2.7.7.18). Catalysed by nicotinate-nucleotide adenylyltransferase: RBAM_023940.
* Deoxycytidine <=> Deoxyuridine. Deoxycytidine + H2O <=> Deoxyuridine + Ammonia (R02485, EC 3.5.4.5). Catalysed by cytidine deaminase: RBAM_023600.
* Deoxyuridine <=> dUMP. ATP + Deoxyuridine <=> ADP + dUMP (R02099, EC 2.7.1.21). Catalysed by thymidine kinase: RBAM_034220.
* Deoxyuridine <=> dUMP. dUMP + H2O <=> Deoxyuridine + Orthophosphate (R02102, EC 3.1.3.5). Catalysed by 5'-nucleotidase: RBAM_029460; 2',3'-cyclic-nucleotide 2'-phosphodiesterase / 3'-nucleotidase / 5'-nucleotidase: RBAM_008030.
* Deoxyuridine <=> Uracil. Deoxyuridine + Orthophosphate <=> Uracil + 2-Deoxy-D-ribose 1-phosphate (R02484, EC 2.4.2.2, 2.4.2.1). Catalysed by pyrimidine-nucleoside phosphorylase: RBAM_036460; purine-nucleoside phosphorylase: RBAM_021600; purine-nucleoside phosphorylase: deoD.
* (R)-S-Lactoylglutathione <=> Methylglyoxal. (R)-S-Lactoylglutathione <=> Glutathione + Methylglyoxal (R02530, EC 4.4.1.5). Catalysed by lactoylglutathione lyase: RBAM_019490, RBAM_035640, RBAM_037930.
* Mannitol <=> D-Mannitol 1-phosphate. Protein N(pi)-phospho-L-histidine + Mannitol <=> Protein histidine + D-Mannitol 1-phosphate (R02704, EC 2.7.1.197). Catalysed by mannitol PTS system EIIA component: RBAM_004240; mannitol PTS system EIICBA or EIICB component: RBAM_004230.
* beta-D-Fructose 6-phosphate <=> alpha-D-Glucose 6-phosphate. alpha-D-Glucose 6-phosphate <=> beta-D-Fructose 6-phosphate (R02740, EC 5.3.1.9). Catalysed by glucose-6-phosphate isomerase: RBAM_028430.
* 2-Deoxy-D-ribose 1-phosphate <=> 2-Deoxy-D-ribose 5-phosphate (R02749, EC 5.4.2.7). Catalysed by phosphopentomutase: deoB.
* 2-Deoxy-D-ribose 5-phosphate <=> D-Glyceraldehyde 3-phosphate. 2-Deoxy-D-ribose 5-phosphate <=> D-Glyceraldehyde 3-phosphate + Acetaldehyde (R01066, EC 4.1.2.4). Catalysed by deoxyribose-phosphate aldolase: deoC (RBAM_036480).
* 2-Deoxy-D-ribose 5-phosphate <=> Deoxyribose. 2-Deoxy-D-ribose 5-phosphate + ADP <=> Deoxyribose + ATP (R02750, EC 2.7.1.15). Catalysed by ribokinase: rbsK.
* 3-Oxoacyl-[acyl-carrier protein] <=> (3R)-3-Hydroxyacyl-[acyl-carrier protein]. (3R)-3-Hydroxyacyl-[acyl-carrier protein] + NADP+ <=> 3-Oxoacyl-[acyl-carrier protein] + NADPH + H+ (R02767, EC 1.1.1.100). Catalysed by 3-oxoacyl-[acyl-carrier protein] reductase: fabG, RBAM_016720, RBAM_022040, RBAM_026350, RBAM_030000.
* (3R)-3-Hydroxyacyl-[acyl-carrier protein] <=> trans-2,3-Dehydroacyl-[acyl-carrier protein]. (3R)-3-Hydroxyacyl-[acyl-carrier protein] <=> trans-2,3-Dehydroacyl-[acyl-carrier protein] + H2O (R10208, EC 4.2.1.59). Catalysed by 3-hydroxyacyl-[acyl-carrier-protein] dehydratase: fabZ.
* UDP-N-acetylmuramoyl-L-alanine <=> UDP-N-acetylmuramoyl-L-alanyl-D-glutamate. ATP + UDP-N-acetylmuramoyl-L-alanine + D-Glutamate <=> ADP + Orthophosphate + UDP-N-acetylmuramoyl-L-alanyl-D-glutamate (R02783, EC 6.3.2.9). Catalysed by UDP-N-acetylmuramoylalanine--D-glutamate ligase: RBAM_015060.
* UDP-N-acetylmuramoyl-L-alanyl-gamma-D-glutamyl-L-lysine <=> UDPMurNAc(oyl-L-Ala-D-gamma-Glu-L-Lys-D-Ala-D-Ala). ATP + UDP-N-acetylmuramoyl-L-alanyl-gamma-D-glutamyl-L-lysine + D-Alanyl-D-alanine <=> ADP + Orthophosphate + UDPMurNAc(oyl-L-Ala-D-gamma-Glu-L-Lys-D-Ala-D-Ala) (R04573, EC 6.3.2.10). Catalysed by UDP-N-acetylmuramoyl-tripeptide--D-alanyl-D-alanine ligase: RBAM_004910.
* UDPMurNAc(oyl-L-Ala-D-gamma-Glu-L-Lys-D-Ala-D-Ala) <=> MurAc(oyl-L-Ala-D-gamma-Glu-L-Lys-D-Ala-D-Ala)-diphospho-undecaprenol. UDPMurNAc(oyl-L-Ala-D-gamma-Glu-L-Lys-D-Ala-D-Ala) + di-trans,poly-cis-Undecaprenyl phosphate <=> UMP + MurAc(oyl-L-Ala-D-gamma-Glu-L-Lys-D-Ala-D-Ala)-diphospho-undecaprenol (R05629, EC 2.7.8.13). Catalysed by phospho-N-acetylmuramoyl-pentapeptide-transferase: RBAM_015050.
* MurAc(oyl-L-Ala-D-gamma-Glu-L-Lys-D-Ala-D-Ala)-diphospho-undecaprenol <=> Undecaprenyl-diphospho-N-acetylmuramoyl-(N-acetylglucosamine)-L-alanyl-gamma-D-glutamyl-L-lysyl-D-alanyl-D-alanine. MurAc(oyl-L-Ala-D-gamma-Glu-L-Lys-D-Ala-D-Ala)-diphospho-undecaprenol + UDP-N-acetyl-alpha-D-glucosamine <=> Undecaprenyl-diphospho-N-acetylmuramoyl-(N-acetylglucosamine)-L-alanyl-gamma-D-glutamyl-L-lysyl-D-alanyl-D-alanine + UDP (R05662, EC 2.4.1.227). Catalysed by UDP-N-acetylglucosamine--N-acetylmuramyl-(pentapeptide) pyrophosphoryl-undecaprenol N-acetylglucosamine transferase: murG.
* XTP <=> Xanthosine 5'-phosphate. XTP + H2O <=> Xanthosine 5'-phosphate + Diphosphate (R02720, EC 3.6.1.66). Catalysed by XTP/dITP diphosphohydrolase: RBAM_025430.
* Pantetheine <=> Pantetheine 4'-phosphate. ATP + Pantetheine <=> ADP + Pantetheine 4'-phosphate (R02971, EC 2.7.1.33). Catalysed by type I pantothenate kinase: coaA; type III pantothenate kinase: RBAM_000810.
* 3-Mercaptolactate <=> Mercaptopyruvate. 3-Mercaptolactate + NAD+ <=> Mercaptopyruvate + NADH + H+ (R03104, EC 1.1.1.27). Catalysed by L-lactate dehydrogenase: RBAM_003290.
* UDP-N-acetylmuramoyl-L-alanine <=> UDP-N-acetylmuramate. ATP + UDP-N-acetylmuramate + L-Alanine <=> ADP + Orthophosphate + UDP-N-acetylmuramoyl-L-alanine (R03193, EC 6.3.2.8). Catalysed by UDP-N-acetylmuramate--alanine ligase: RBAM_026910.
* O-Acetyl-L-homoserine <=> L-Cystathionine. O-Acetyl-L-homoserine + L-Cysteine <=> L-Cystathionine + Acetate (R03217, EC 2.5.1.48). Catalysed by cystathionine gamma-synthase: RBAM_011930.
* 4-Trimethylammoniobutanal <=> 4-Trimethylammoniobutanoate. 4-Trimethylammoniobutanal + NAD+ + H2O <=> 4-Trimethylammoniobutanoate + NADH + H+ (R03283, EC 1.2.1.3). Catalysed by aldehyde dehydrogenase (NAD+): RBAM_019060, RBAM_026600, RBAM_036890.
* 3-Hydroxyphenylacetate <=> 3,4-Dihydroxyphenylacetate. 3-Hydroxyphenylacetate + Oxygen + NADH + H+ <=> 3,4-Dihydroxyphenylacetate + NAD+ + H2O (R03299, EC 1.14.14.9). Catalysed by 4-hydroxyphenylacetate 3-monooxygenase: hpaB.
* 2-Carboxy-2,5-dihydro-5-oxofuran-2-acetate <=> 2-Oxo-2,3-dihydrofuran-5-acetate. 2-Carboxy-2,5-dihydro-5-oxofuran-2-acetate <=> 2-Oxo-2,3-dihydrofuran-5-acetate + CO2 (R03470, EC 4.1.1.44). Catalysed by 4-carboxymuconolactone decarboxylase: RBAM_030750, RBAM_037820.
* 2',3'-Cyclic AMP <=> 3'-AMP. 2',3'-Cyclic AMP + H2O <=> 3'-AMP (R03537, EC 3.1.4.16). Catalysed by 2',3'-cyclic-nucleotide 2'-phosphodiesterase / 3'-nucleotidase / 5'-nucleotidase: RBAM_008030; 2',3'-cyclic-nucleotide 2'-phosphodiesterase: RBAM_016810.
* 3'-AMP <=> Adenosine. 3'-AMP + H2O <=> Adenosine + Orthophosphate (R01562, EC 3.1.3.6). Catalysed by 2',3'-cyclic-nucleotide 2'-phosphodiesterase / 3'-nucleotidase / 5'-nucleotidase: RBAM_008030.
* 2',3'-Cyclic UMP <=> 3'-UMP. 2',3'-Cyclic UMP + H2O <=> 3'-UMP (R03538, EC 3.1.4.16). Catalysed by 2',3'-cyclic-nucleotide 2'-phosphodiesterase / 3'-nucleotidase / 5'-nucleotidase: RBAM_008030; 2',3'-cyclic-nucleotide 2'-phosphodiesterase: RBAM_016810.
* 3'-UMP <=> Uridine. 3'-UMP + H2O <=> Uridine + Orthophosphate (R01877, EC 3.1.3.6). Catalysed by 2',3'-cyclic-nucleotide 2'-phosphodiesterase / 3'-nucleotidase / 5'-nucleotidase: RBAM_008030.
* Carbamate <=> Carbamoyl phosphate. ATP + Carbamate <=> ADP + Carbamoyl phosphate (R01395, EC 6.3.5.5). Catalysed by carbamoyl-phosphate synthase large subunit: RBAM_011240, carB; carbamoyl-phosphate synthase small subunit: RBAM_011230, carA.
* D-Allose 6-phosphate <=> D-Allulose 6-phosphate (R09030, EC 5.3.1.6). Catalysed by ribose 5-phosphate isomerase B: rpiB.
* L-Selenocysteine <=> L-Alanine + Hydrogen selenide. L-Selenocysteine + Reduced acceptor <=> Hydrogen selenide + L-Alanine + Acceptor (R03599, EC 4.4.1.16). Catalysed by cysteine desulfurase / selenocysteine lyase: sufS (RBAM_029770).
* Phylloquinone <=> Phylloquinol. Phylloquinone + NADH + H+ <=> Phylloquinol + NAD+ (R03816, EC 1.6.5.2). Catalysed by NAD(P)H dehydrogenase (quinone): RBAM_008460; NAD(P)H dehydrogenase (quinone): RBAM_009300.
* Glutaminyl-tRNA <=> L-Glutamyl-tRNA(Gln). Glutaminyl-tRNA + L-Glutamate + Orthophosphate + ADP <=> L-Glutamyl-tRNA(Gln) + L-Glutamine + ATP + H2O (R03905, EC 6.3.5.7). Catalysed by aspartyl-tRNA(Asn)/glutamyl-tRNA(Gln) amidotransferase subunit A: gatA (RBAM_007080); aspartyl-tRNA(Asn)/glutamyl-tRNA(Gln) amidotransferase subunit B: gatB (RBAM_007090); aspartyl-tRNA(Asn)/glutamyl-tRNA(Gln) amidotransferase subunit C: gatC (RBAM_007070).
* L-Glutamyl-tRNA(Gln) <=> L-Glutamate. ATP + L-Glutamate + tRNA(Gln) <=> AMP + Diphosphate + L-Glutamyl-tRNA(Gln) (R03651, EC 6.1.1.24). Catalysed by nondiscriminating glutamyl-tRNA synthetase: RBAM_001170.
* 2',3'-Cyclic CMP <=> 3'-CMP. 2',3'-Cyclic CMP + H2O <=> 3'-CMP (R03929, EC 3.1.4.16). Catalysed by 2',3'-cyclic-nucleotide 2'-phosphodiesterase / 3'-nucleotidase / 5'-nucleotidase: RBAM_008030; 2',3'-cyclic-nucleotide 2'-phosphodiesterase: RBAM_016810.
* 3'-CMP <=> Cytidine. 3'-CMP + H2O <=> Cytidine + Orthophosphate (R02370, EC 3.1.3.6). Catalysed by 2',3'-cyclic-nucleotide 2'-phosphodiesterase / 3'-nucleotidase / 5'-nucleotidase: RBAM_008030.
* alpha-D-Galactosyl-(1->4)-beta-D-galactosyl-(1->4)-beta-D-glucosyl-(1<->1)-ceramide <=> Lactosylceramide. alpha-D-Galactosyl-(1->4)-beta-D-galactosyl-(1->4)-beta-D-glucosyl-(1<->1)-ceramide + H2O <=> D-Galactose + Lactosylceramide (R03618, EC 3.2.1.22). Catalysed by alpha-galactosidase: RBAM_027220.
* 5-Hydroxyindoleacetaldehyde <=> 5-Hydroxyindoleacetate. 5-Hydroxyindoleacetaldehyde + NAD+ + H2O <=> 5-Hydroxyindoleacetate + H+ + NADH (R04903, EC 1.2.1.3). Catalysed by aldehyde dehydrogenase (NAD+): RBAM_019060, RBAM_026600, RBAM_036890.
* L-Selenocysteine <=> L-Selenocystathionine. O-Phosphorylhomoserine + L-Selenocysteine <=> L-Selenocystathionine + Orthophosphate (R04944, EC 2.5.1.48). Catalysed by cystathionine gamma-synthase: RBAM_011930.
* L-Selenocystathionine <=> Selenohomocysteine. L-Selenocystathionine + H2O <=> Selenohomocysteine + Ammonia + Pyruvate (R04941, EC 4.4.1.13). Catalysed by cysteine-S-conjugate beta-lyase: metC; cysteine-S-conjugate beta-lyase: RBAM_028540.
* Selenohomocysteine <=> L-Selenomethionine. Selenohomocysteine + 5-Methyltetrahydropteroyltri-L-glutamate <=> L-Selenomethionine + Tetrahydropteroyltri-L-glutamate (R09365, EC 2.1.1.13, 2.1.1.14). Catalysed by 5-methyltetrahydropteroyltriglutamate--homocysteine methyltransferase: metE; methionine synthase / methylenetetrahydrofolate reductase (NADH): RBAM_011020.
* L-Selenomethionine <=> Selenomethionyl-tRNA(Met). ATP + L-Selenomethionine + tRNA(Met) <=> AMP + Diphosphate + Selenomethionyl-tRNA(Met) (R04773, EC 6.1.1.10). Catalysed by methionyl-tRNA synthetase: metG (RBAM_000470).
* L-Selenocysteine <=> L-Selenocystathionine. O-Succinyl-L-homoserine + L-Selenocysteine <=> L-Selenocystathionine + Succinate (R04946, EC 2.5.1.48). Catalysed by cystathionine gamma-synthase: RBAM_011930.
* 2',3'-Cyclic GMP <=> Guanosine 3'-phosphate. 2',3'-Cyclic GMP + H2O <=> Guanosine 3'-phosphate (R05135, EC 3.1.4.16). Catalysed by 2',3'-cyclic-nucleotide 2'-phosphodiesterase / 3'-nucleotidase / 5'-nucleotidase: RBAM_008030; 2',3'-cyclic-nucleotide 2'-phosphodiesterase: RBAM_016810.
* Guanosine 3'-phosphate <=> Guanosine. Guanosine 3'-phosphate + H2O <=> Guanosine + Orthophosphate (R02148, EC 3.1.3.6). Catalysed by 2',3'-cyclic-nucleotide 2'-phosphodiesterase / 3'-nucleotidase / 5'-nucleotidase: RBAM_008030.
* trans-3-Chloroacrylic acid <=> trans-3-Chloroallyl aldehyde. trans-3-Chloroallyl aldehyde + H2O <=> trans-3-Chloroacrylic acid + 2 H+ (R05237, EC 1.2.1.3). Catalysed by aldehyde dehydrogenase (NAD+): RBAM_019060, RBAM_026600, RBAM_036890.
* trans-3-Chloroallyl aldehyde <=> trans-3-Chloro-2-propene-1-ol. trans-3-Chloro-2-propene-1-ol + NAD+ <=> trans-3-Chloroallyl aldehyde + NADH + H+ (R05233, EC 1.1.1.1). Catalysed by S-(hydroxymethyl)glutathione dehydrogenase / alcohol dehydrogenase: RBAM_003560, RBAM_005890; alcohol dehydrogenase, propanol-preferring: adhP.
* cis-3-Chloroacrylic acid <=> cis-3-Chloroallyl aldehyde. cis-3-Chloroallyl aldehyde + H2O <=> cis-3-Chloroacrylic acid + 2 H+ (R05238, EC 1.2.1.3). Catalysed by aldehyde dehydrogenase (NAD+): RBAM_019060, RBAM_026600, RBAM_036890.
* cis-3-Chloroallyl aldehyde <=> cis-3-Chloro-2-propene-1-ol. cis-3-Chloro-2-propene-1-ol + NAD+ <=> cis-3-Chloroallyl aldehyde + NADH + H+ (R05234, EC 1.1.1.1). Catalysed by S-(hydroxymethyl)glutathione dehydrogenase / alcohol dehydrogenase: RBAM_003560, RBAM_005890; alcohol dehydrogenase, propanol-preferring: adhP.
* Chloroacetic acid <=> Chloroacetaldehyde. Chloroacetaldehyde + NAD+ + H2O <=> Chloroacetic acid + NADH + H+ (R05286, EC 1.2.1.3). Catalysed by aldehyde dehydrogenase (NAD+): RBAM_019060, RBAM_026600, RBAM_036890.
* Chloroacetic acid <=> Glycolate. Chloroacetic acid + H2O <=> Glycolate + Hydrochloric acid (R05287, EC 3.8.1.2). Catalysed by 2-haloacid dehalogenase: RBAM_002470.
* 4-Chlorocatechol <=> 5-Chloro-2-hydroxymuconic semialdehyde. 4-Chlorocatechol + Oxygen <=> 5-Chloro-2-hydroxymuconic semialdehyde (R05406, EC 1.13.11.2). Catalysed by catechol 2,3-dioxygenase: RBAM_008430.
* (R)-Lipoate <=> Lipoyl-AMP. ATP + (R)-Lipoate <=> Diphosphate + Lipoyl-AMP (R07770, EC 6.3.1.20). Catalysed by lipoate---protein ligase: RBAM_010450.
* 1D-chiro-Inositol <=> 1-Keto-D-chiro-inositol. 1D-chiro-Inositol + NAD+ <=> 1-Keto-D-chiro-inositol + NADH + H+ (R09951, EC 1.1.1.369). Catalysed by myo-inositol 2-dehydrogenase / D-chiro-inositol 1-dehydrogenase: RBAM_036720.
* 1-Keto-D-chiro-inositol <=> 2,4,6/3,5-Pentahydroxycyclohexanone (R09952, EC 5.3.99.11). Catalysed by 2-keto-myo-inositol isomerase: iolI (RBAM_036700).
* scyllo-Inositol <=> 2,4,6/3,5-Pentahydroxycyclohexanone. scyllo-Inositol + NADP+ <=> 2,4,6/3,5-Pentahydroxycyclohexanone + NADPH + H+ (R09954, EC 1.1.1.371, 1.1.1.-). Catalysed by scyllo-inositol 2-dehydrogenase (NADP+): RBAM_030710; scyllo-inositol 2-dehydrogenase (NADP+): RBAM_028270.
* Propane-1,2-diol <=> Hydroxyacetone. Propane-1,2-diol + NAD+ <=> Hydroxyacetone + NADH + H+ (R10717, EC 1.1.1.6). Catalysed by glycerol dehydrogenase: RBAM_005990.
* (S)-2-Aminobutanoate <=> 2-Oxobutanoate. (S)-2-Aminobutanoate + 2-Oxoglutarate <=> 2-Oxobutanoate + L-Glutamate (R10991, EC 2.6.1.42). Catalysed by branched-chain amino acid aminotransferase: RBAM_002760, RBAM_035750.
* (R)-Lipoate <=> Enzyme N6-(lipoyl)lysine. ATP + (R)-Lipoate + [Lipoyl-carrier protein]-L-lysine <=> Protein N6-(lipoyl)lysine + AMP + Diphosphate (R11143, EC 6.3.1.20). Catalysed by lipoate---protein ligase: RBAM_010450.
* Isomaltose <=> D-Glucose. Isomaltose + H2O <=> alpha-D-Glucose + D-Glucose (R01718, EC 3.2.1.10). Catalysed by oligo-1,6-glucosidase: RBAM_003100.
* Oxamate <=> Oxalate. Oxamate + H2O <=> Oxalate + Ammonia (R11617, EC 3.5.1.126). Catalysed by oxamate amidohydrolase: ggt.
* Acyl-[acyl-carrier protein] <=> Acyl phosphate. Acyl-[acyl-carrier protein] + Orthophosphate <=> Acyl phosphate + Acyl-carrier protein (R12240, EC 2.3.1.274). Catalysed by phosphate acyltransferase: plsX (RBAM_015720).
* (R)-Lipoate <=> Lipoylprotein. ATP + (R)-Lipoate + Glycine cleavage system H <=> Lipoylprotein + AMP + Diphosphate (R12433, EC 6.3.1.20). Catalysed by lipoate---protein ligase: RBAM_010450.
* Dihydrolipoate <=> Dihydrolipoyl-AMP. ATP + Dihydrolipoate <=> Dihydrolipoyl-AMP + Diphosphate (R12434). Catalysed by lipoate---protein ligase: RBAM_010450.
* Acyl-[acyl-carrier protein] + Malonyl-[acyl-carrier protein] <=> 3-Oxoacyl-[acyl-carrier protein] + CO2 + Acyl-carrier protein (R02768, EC 2.3.1.179). Catalysed by 3-oxoacyl-[acyl-carrier-protein] synthase II: fabF.

Other genes on the map:
* atpB (RBAM_034030): F0F1 ATP synthase subunit A [K02108]
* atpF (RBAM_034010): F0F1 ATP synthase subunit B [K02109]
* atpE (RBAM_034020): F0F1 ATP synthase subunit C [K02110]
* atpA (RBAM_033990): F0F1 ATP synthase subunit alpha [K02111; EC 7.1.2.2, 7.2.2.1]
* atpD (RBAM_033970): F0F1 ATP synthase subunit beta [K02112; EC 7.1.2.2, 7.2.2.1]
* RBAM_034000: F0F1 ATP synthase subunit delta [K02113]
* RBAM_033960: F0F1 ATP synthase subunit epsilon [K02114]
* RBAM_033980: F0F1 ATP synthase subunit gamma [K02115]
* ctaD (RBAM_014760): cytochrome c oxidase subunit I [K02274; EC 7.1.1.9]
* coxB (RBAM_014750): cytochrome c oxidase subunit II [K02275; EC 7.1.1.9]
* RBAM_014770: cytochrome (ubi)quinol oxidase subunit III [K02276; EC 7.1.1.9]
* ctaF (RBAM_014780): cytochrome c oxidase subunit IVB [K02277; EC 7.1.1.9]
* nagB (RBAM_032210): glucosamine-6-phosphate deaminase [K02564; EC 3.5.99.6]
* RBAM_012370: NAD(P)/FAD-dependent oxidoreductase [K03885; EC 1.6.5.9]
* RBAM_029150: NAD(P)/FAD-dependent oxidoreductase [K03885; EC 1.6.5.9]
* RBAM_020720: ubiquinol-cytochrome c reductase iron-sulfur subunit [K03886; EC 7.1.1.8]
* RBAM_020710: cytochrome b6 [K03887; EC 7.1.1.8]
* RBAM_020700: cytochrome C oxidase Cbb3 [K03888; EC 7.1.1.8]
* RBAM_020470: PBP1A family penicillin-binding protein [K05366; EC 2.4.99.28, 3.4.16.4]
* RBAM_000130: D-alanyl-D-alanine carboxypeptidase [K07258; EC 3.4.16.4]
* RBAM_021330: D-alanyl-D-alanine carboxypeptidase [K07258; EC 3.4.16.4]
* RBAM_021590: D-alanyl-D-alanine carboxypeptidase [K07258; EC 3.4.16.4]
* dacB (RBAM_018470): D-alanyl-D-alanine carboxypeptidase/D-alanyl-D-alanine-endopeptidase [K07259; EC 3.4.16.4, 3.4.21.-]
* RBAM_019410: M15 family metallopeptidase [K07260; EC 3.4.17.14]
* RBAM_015030: stage V sporulation protein D [K08384]
* RBAM_015020: penicillin-binding protein [K08724]
* RBAM_010340: PBP1A family penicillin-binding protein [K12555; EC 2.4.99.28, 3.4.16.4]
* RBAM_028590: penicillin-binding protein [K18770; EC 2.4.99.28, 3.4.16.4]
* RBAM_034630: penicillin-binding protein [K21464; EC 2.4.99.28, 3.4.16.4]
* RBAM_023320: penicillin-binding protein 2 [K21465]
* RBAM_013760: penicillin-binding protein 2 [K21466]
* RBAM_002160: penicillin binding protein PBP4B [K21469; EC 3.4.16.4]
* RBAM_010910: fumarylacetoacetate hydrolase family protein [K29029; EC 5.3.2.2]

Modules complete in this genome:
* Valine/isoleucine biosynthesis, pyruvate => valine / 2-oxobutanoate => isoleucine (M00019)
* Serine biosynthesis, glycerate-3P => serine (M00020)
* Cysteine biosynthesis, serine => cysteine (M00021)
* Shikimate pathway, phosphoenolpyruvate + erythrose-4P => chorismate (M00022)
* Riboflavin biosynthesis, plants and bacteria, GTP => riboflavin/FMN/FAD (M00125)
* Tetrahydrofolate biosynthesis, GTP => THF (M00126)
* C10-C20 isoprenoid biosynthesis, bacteria (M00364)
* Histidine biosynthesis, PRPP => histidine (M00026)
* Ornithine biosynthesis, glutamate => ornithine (M00028)
* De novo purine biosynthesis, PRPP + glutamine => IMP (M00048)
* Adenine ribonucleotide biosynthesis, IMP => ADP,ATP (M00049)
* Guanine ribonucleotide biosynthesis, IMP => GDP,GTP (M00050)
* Pyrimidine ribonucleotide biosynthesis, UMP => UDP/UTP,CDP/CTP (M00052)
* Deoxyribonucleotide biosynthesis, ADP/GDP/CDP/UDP => dATP/dGTP/dCTP/dUTP (M00053)
* Methionine salvage pathway (M00034)
* beta-Oxidation, acyl-CoA synthesis (M00086)
* Polyamine biosynthesis, arginine => agmatine => putrescine => spermidine (M00133)
* Formaldehyde assimilation, ribulose monophosphate pathway (M00345)
* Histidine degradation, histidine => N-formiminoglutamate => glutamate (M00045)
* Citrate cycle, first carbon oxidation, oxaloacetate => 2-oxoglutarate (M00010)
* Citrate cycle, second carbon oxidation, 2-oxoglutarate => oxaloacetate (M00011)
* Glycolysis, core module involving three-carbon compounds (M00002)
* Gluconeogenesis, oxaloacetate => fructose-6P (M00003)
* Pentose phosphate pathway (Pentose phosphate cycle) (M00004)
* PRPP biosynthesis, ribose-5P => PRPP (M00005)
* Pentose phosphate pathway, oxidative phase, glucose-6P => ribulose-5P (M00006)
* Glycolysis (Embden-Meyerhof pathway), glucose => pyruvate (M00001)
* NAD biosynthesis, aspartate => quinolinate => NAD (M00115)
* Menaquinone biosynthesis, chorismate (+ polyprenyl-PP) => menaquinol (M00116)
* Pantothenate biosynthesis, valine/L-aspartate => pantothenate (M00119)
* Lysine biosynthesis, acetyl-DAP pathway, aspartate => lysine (M00525)
* Pentose phosphate pathway, non-oxidative phase, fructose-6P => ribose-5P (M00007)
* Citrate cycle (TCA cycle, Krebs cycle) (M00009)
* Proline biosynthesis, glutamate => proline (M00015)
* Methionine biosynthesis, aspartate => homoserine => methionine (M00017)
* Threonine biosynthesis, aspartate => homoserine => threonine (M00018)
* Coenzyme A biosynthesis, pantothenate => CoA (M00120)
* Biotin biosynthesis, pimeloyl-ACP/CoA => biotin (M00123)
* C5 isoprenoid biosynthesis, non-mevalonate pathway (M00096)
* Assimilatory sulfate reduction, sulfate => H2S (M00176)
* Cytochrome bc1 complex respiratory unit (M00151)
* Cytochrome c oxidase, prokaryotes (M00155)
* UDP-Glc biosynthesis, Glc => UDP-Glc (M00549)
* Betaine biosynthesis, choline => betaine (M00555)
* Glycine cleavage system (M00621)
* Galactose degradation, Leloir pathway, galactose => alpha-D-glucose-1P (M00632)
* Cytochrome aa3-600 menaquinol oxidase (M00416)
* Assimilatory nitrate reduction, nitrate => ammonia (M00531)
* UDP-Gal biosynthesis, Gal => UDP-Gal (M00554)
* Isoleucine biosynthesis, threonine => 2-oxobutanoate => isoleucine (M00570)
* Galacturonate degradation, bacteria, galacturonate => pyruvate + glyceraldehyde-3P (M00631)
* F-type ATPase, prokaryotes and chloroplasts (M00157)
* Biotin biosynthesis, BioI pathway, long-chain-acyl-ACP => pimeloyl-ACP => biotin (M00573)
* Biotin biosynthesis, BioW pathway, pimelate => pimeloyl-CoA => biotin (M00577)
* Phosphate acetyltransferase-acetate kinase pathway, acetyl-CoA => acetate (M00579)
* Leucine biosynthesis, 2-oxoisovalerate => 2-oxoisocaproate (M00432)
* Fatty acid biosynthesis, initiation (M00082)
* Fatty acid biosynthesis, elongation (M00083)
* Pyruvate oxidation, pyruvate => acetyl-CoA (M00307)
* Cysteine biosynthesis, methionine => cysteine (M00609)
* Phosphatidylethanolamine (PE) biosynthesis, PA => PS => PE (M00093)
* Arginine biosynthesis, ornithine => arginine (M00844)
* Siroheme biosynthesis, glutamyl-tRNA => siroheme (M00846)
* dTDP-L-Rha biosynthesis, Glc-1P => dTDP-L-Rha (M00793)
* Bacilysin biosynthesis, prephenate => bacilysin (M00787)
* Lipoic acid biosynthesis, animals and bacteria, octanoyl-ACP => dihydrolipoyl-H => dihydrolipoyl-E2 (M00883)
* Molybdenum cofactor biosynthesis, GTP => molybdenum cofactor (M00880)
* Pyrimidine deoxyribonucleotide biosynthesis, UDP => dTTP (M00938)
* Proline degradation, proline => glutamate (M00970)
* Proline metabolism (M00972)
* Heme biosynthesis, bacteria, glutamyl-tRNA => coproporphyrin III => heme (M00926)
* UDP-GlcNAc biosynthesis, prokaryotes, Fru-6P => UDP-GlcNAc (M00909)
* Pyridoxal phosphate biosynthesis, R5P + glyceraldehyde-3P + glutamine => pyridoxal-P (M00916)
* Thiamine salvage pathway, HMP/HET => TMP (M00899)
* Thiamine biosynthesis, prokaryotes, AIR (+ DXP/glycine) => TMP/TPP (M00895)
* UDP-MurNAc biosynthesis, Fru-6P => UDP-MurNAc (M00995)
* PreQ1 biosynthesis, GTP => 7-Aminomethyl-7-deazaguanine (M00988)
* Methylcitrate cycle (M00982)
